A KEGG organism pathway
Organism: Nisaea acidiphila (Prokaryotes > Bacteria > Alphaproteobacteria > Nisaea)
Genes are placed on KEGG's reference pathway by orthology. The organism may not use every step.

Reaction sequence 1
(1) Sulfate => Adenylyl sulfate. ATP + Sulfate <=> Diphosphate + Adenylyl sulfate (R00529, EC 2.7.7.4). Catalysed by bifunctional enzyme CysN/CysC: cysC (NUH88_20530); sulfate adenylyltransferase subunit 2: NUH88_20535.
(2) Adenylyl sulfate => 3'-Phosphoadenylyl sulfate. ATP + Adenylyl sulfate <=> ADP + 3'-Phosphoadenylyl sulfate (R00509, EC 2.7.1.25). Catalysed by bifunctional enzyme CysN/CysC: cysC.
(3) 3'-Phosphoadenylyl sulfate => Sulfite. Thioredoxin + 3'-Phosphoadenylyl sulfate <=> Thioredoxin disulfide + Sulfite + Adenosine 3',5'-bisphosphate (R02021, EC 1.8.4.8). Catalysed by phosphoadenosine phosphosulfate reductase: NUH88_04785.
(4) Sulfite => Hydrogen sulfide. Hydrogen sulfide + 3 NADP+ + 3 H2O <=> Sulfite + 3 NADPH + 3 H+ (R00858, EC 1.8.1.2). Catalysed by sulfite reductase (NADPH) hemoprotein beta-component: NUH88_21280.

Further reactions
* Thiosulfate => Sulfate. Thiosulfate + 5 H2O + 8 Ferricytochrome c <=> 2 Sulfate + 8 Ferrocytochrome c + 10 H+ (R10151). Catalysed by L-cysteine S-thiosulfotransferase: soxA (NUH88_07545); L-cysteine S-thiosulfotransferase: soxX (NUH88_07560); S-sulfosulfanyl-L-cysteine sulfohydrolase: soxB (NUH88_07540); sulfane dehydrogenase subunit SoxC: soxC (NUH88_07535); sulfur-oxidizing protein SoxY: soxY (NUH88_07555); sulfur-oxidizing protein SoxZ: soxZ (NUH88_07550); S-disulfanyl-L-cysteine oxidoreductase SoxD: NUH88_07530.
* Hydrogen sulfide => Sulfur. Hydrogen sulfide + 2 Ferricytochrome c <=> Sulfur + 2 Ferrocytochrome c + 2 H+ (R09499, EC 1.8.2.3). Catalysed by sulfide dehydrogenase [flavocytochrome c] flavoprotein chain: NUH88_07520.
* Hydrogen sulfide => L-Cysteine. O-Acetyl-L-serine + Hydrogen sulfide <=> L-Cysteine + Acetate (R00897, EC 2.5.1.47). Catalysed by cysteine synthase: cysK (NUH88_10440), NUH88_13870, NUH88_22080.
* Links S,S-Dimethyl-beta-propiothetin and Acrylic acid + Dimethyl sulfide. S,S-Dimethyl-beta-propiothetin <=> Dimethyl sulfide + Acrylic acid (R02574, EC 4.4.1.3). Catalysed by dimethylpropiothetin dethiomethylase: NUH88_12975.

This pathway is Sulfur cycle - Nisaea acidiphila.
KEGG pathway naci01320
Class: Pathway map

Modules complete in this genome
* Cysteine biosynthesis, serine => cysteine (M00021)
* Sulfur oxidation, SOX system, thiosulfate => sulfate (M00595)
